# Metabolic pathways - Mycoplasma miroungirhinis
KEGG pathway mmio01100
Organism: Mycoplasma miroungirhinis (Prokaryotes > Bacteria > Mycoplasmatota > Mycoplasma)
Projected from a reference pathway through KEGG orthologs, so not all of it need apply to this organism.
Only part of this genome's gene assignments is listed here.
Class: Pathway map

[Deoxyribonucleotide biosynthesis, ADP/GDP/CDP/UDP => dATP/dGTP/dCTP/dUTP (module M00053, partly present)]
1) ADP <=> dADP. dADP + Thioredoxin disulfide + H2O <=> Thioredoxin + ADP (R02017, EC 1.17.4.1). Catalysed by ribonucleoside-diphosphate reductase alpha chain: nrdE (HLA92_02995); ribonucleoside-diphosphate reductase beta chain: nrdF (HLA92_03005).
2) dADP <=> dATP. Reaction R01137.
3) New starting compound: GDP <=> dGDP. dGDP + Thioredoxin disulfide + H2O <=> GDP + Thioredoxin (R02019, EC 1.17.4.1). Catalysed by ribonucleoside-diphosphate reductase alpha chain: nrdE; ribonucleoside-diphosphate reductase beta chain: nrdF.
4) dGDP <=> dGTP. Reaction R01857.
5) New starting compound: CDP <=> dCDP. dCDP + Thioredoxin disulfide + H2O <=> Thioredoxin + CDP (R02024, EC 1.17.4.1). Catalysed by ribonucleoside-diphosphate reductase alpha chain: nrdE; ribonucleoside-diphosphate reductase beta chain: nrdF.
6) dCDP <=> dCTP. Reaction R02326.
7) New starting compound: UDP <=> dUDP. dUDP + Thioredoxin disulfide + H2O <=> Thioredoxin + UDP (R02018, EC 1.17.4.1). Catalysed by ribonucleoside-diphosphate reductase alpha chain: nrdE; ribonucleoside-diphosphate reductase beta chain: nrdF.
8) dUDP <=> dUTP. Reaction R02331.

[Further reactions]
* 3-Phospho-D-glyceroyl phosphate <=> D-Glyceraldehyde 3-phosphate. D-Glyceraldehyde 3-phosphate + Orthophosphate + NAD+ <=> 3-Phospho-D-glyceroyl phosphate + NADH + H+ (R01061, EC 1.2.1.12). Catalysed by glyceraldehyde 3-phosphate dehydrogenase (phosphorylating): gap (HLA92_01325).
* GTP <=> Formamidopyrimidine nucleoside triphosphate. GTP + H2O <=> Formamidopyrimidine nucleoside triphosphate (R00428, EC 3.5.4.16). Catalysed by GTP cyclohydrolase I: HLA92_00940.
* Formamidopyrimidine nucleoside triphosphate <=> 2,5-Diaminopyrimidine nucleoside triphosphate. Formamidopyrimidine nucleoside triphosphate + H2O <=> 2,5-Diaminopyrimidine nucleoside triphosphate + Formate (R05046, EC 3.5.4.16). Catalysed by GTP cyclohydrolase I: HLA92_00940.
* 2,5-Diaminopyrimidine nucleoside triphosphate <=> 2,5-Diamino-6-(5'-triphosphoryl-3',4'-trihydroxy-2'-oxopentyl)-amino-4-oxopyrimidine (R05048, EC 3.5.4.16). Catalysed by GTP cyclohydrolase I: HLA92_00940.
* 2,5-Diamino-6-(5'-triphosphoryl-3',4'-trihydroxy-2'-oxopentyl)-amino-4-oxopyrimidine <=> 7,8-Dihydroneopterin 3'-triphosphate. 7,8-Dihydroneopterin 3'-triphosphate + H2O <=> 2,5-Diamino-6-(5'-triphosphoryl-3',4'-trihydroxy-2'-oxopentyl)-amino-4-oxopyrimidine (R04639, EC 3.5.4.16). Catalysed by GTP cyclohydrolase I: HLA92_00940.
* 5'-Methylthioadenosine <=> 5-Methylthio-D-ribose. 5'-Methylthioadenosine + H2O <=> Adenine + 5-Methylthio-D-ribose (R01401, EC 3.2.2.9). Catalysed by adenosylhomocysteine nucleosidase: HLA92_02050.
* 2-Phospho-D-glycerate <=> Phosphoenolpyruvate. 2-Phospho-D-glycerate <=> Phosphoenolpyruvate + H2O (R00658, EC 4.2.1.11). Catalysed by enolase 1/2/3: eno (HLA92_02665).
* Phosphoenolpyruvate <=> Pyruvate. ATP + Pyruvate <=> ADP + Phosphoenolpyruvate (R00200, EC 2.7.1.40). Catalysed by pyruvate kinase: pyk (HLA92_00205).
* Glycine <=> Ammonia. Glycine + Tetrahydrofolate + NAD+ <=> 5,10-Methylenetetrahydrofolate + Ammonia + CO2 + NADH + H+ (R01221, EC 1.4.1.27). Catalysed by dihydrolipoyl dehydrogenase: HLA92_01860, lpdA (HLA92_02305).
* Uridine <=> alpha-D-Ribose 1-phosphate. Uridine + Orthophosphate <=> Uracil + alpha-D-Ribose 1-phosphate (R01876, EC 2.4.2.2). Catalysed by pyrimidine-nucleoside phosphorylase: HLA92_01280.
* Guanosine <=> alpha-D-Ribose 1-phosphate. Guanosine + Orthophosphate <=> Guanine + alpha-D-Ribose 1-phosphate (R02147, EC 2.4.2.1). Catalysed by purine-nucleoside phosphorylase: deoD (HLA92_01285).
* Riboflavin <=> FMN. ATP + Riboflavin <=> ADP + FMN (R00549, EC 2.7.1.26). Catalysed by riboflavin kinase / FMN adenylyltransferase: HLA92_00450.
* FMN <=> FAD. ATP + FMN <=> Diphosphate + FAD (R00161, EC 2.7.7.2). Catalysed by riboflavin kinase / FMN adenylyltransferase: HLA92_00450.
* Adenylyl-[sulfur-carrier protein] <=> Thiocarboxy-[sulfur-carrier protein]. [Enzyme]-S-sulfanylcysteine + Adenylyl-[sulfur-carrier protein] + Reduced acceptor <=> AMP + Thiocarboxy-[sulfur-carrier protein] + [Enzyme]-cysteine + Acceptor (R07461, EC 2.8.1.4). Catalysed by tRNA uracil 4-sulfurtransferase: thiI (HLA92_01365).
* Deamino-NAD+ <=> NAD+. ATP + Deamino-NAD+ + Ammonia <=> AMP + Diphosphate + NAD+ (R00189, EC 6.3.1.5). Catalysed by NAD+ synthase: nadE (HLA92_01760).
* Enzyme N6-(dihydrolipoyl)lysine <=> Enzyme N6-(lipoyl)lysine. Enzyme N6-(dihydrolipoyl)lysine + NAD+ <=> Enzyme N6-(lipoyl)lysine + NADH + H+ (R07618, EC 1.8.1.4). Catalysed by dihydrolipoyl dehydrogenase: HLA92_01860, lpdA.
* Inosine <=> Hypoxanthine. Inosine + Orthophosphate <=> Hypoxanthine + alpha-D-Ribose 1-phosphate (R01863, EC 2.4.2.1). Catalysed by purine-nucleoside phosphorylase: deoD.
* Thiamin monophosphate <=> Thiamine. Thiamin monophosphate + H2O <=> Thiamine + Orthophosphate (R02135, EC 3.1.3.100). Catalysed by ribosome biogenesis GTPase / thiamine phosphate phosphatase: rsgA (HLA92_02160).
* S-Adenosyl-L-homocysteine <=> S-Ribosyl-L-homocysteine. S-Adenosyl-L-homocysteine + H2O <=> S-Ribosyl-L-homocysteine + Adenine (R00194, EC 3.2.2.9). Catalysed by adenosylhomocysteine nucleosidase: HLA92_02050.
* Carbamoyl phosphate <=> L-Citrulline. Carbamoyl phosphate + L-Ornithine <=> Orthophosphate + L-Citrulline (R01398, EC 2.1.3.3). Catalysed by ornithine carbamoyltransferase: argF (HLA92_00515).
* Dephospho-CoA <=> CoA. ATP + Dephospho-CoA <=> ADP + CoA (R00130, EC 2.7.1.24). Catalysed by dephospho-CoA kinase: coaE (HLA92_01340).
* GMP <=> GDP. ATP + GMP <=> ADP + GDP (R00332, EC 2.7.4.8). Catalysed by guanylate kinase: gmk (HLA92_02145).
* Dihydrolipoylprotein <=> Lipoylprotein. Dihydrolipoylprotein + NAD+ <=> Lipoylprotein + NADH + H+ (R03815, EC 1.8.1.4). Catalysed by dihydrolipoyl dehydrogenase: HLA92_01860, lpdA.
* 2-Oxoadipate <=> Glutaryl-CoA. 2-Oxoadipate + CoA + NAD+ <=> Glutaryl-CoA + CO2 + NADH + H+ (R01933, EC 1.2.1.-). Catalysed by dihydrolipoyl dehydrogenase: HLA92_01860, lpdA.
* Ammonia <=> Carbamoyl phosphate. ATP + Ammonia + HCO3- <=> ADP + Carbamoyl phosphate + H2O (R00150, EC 2.7.2.2). Catalysed by carbamate kinase: HLA92_00520.
* Pyruvate <=> Acetyl-CoA. Pyruvate + CoA + NAD+ <=> Acetyl-CoA + CO2 + NADH + H+ (R00209, EC 1.2.1.104). Catalysed by pyruvate dehydrogenase E1 component subunit alpha: HLA92_02130; dihydrolipoyl dehydrogenase: HLA92_01860, lpdA; pyruvate dehydrogenase E2 component (dihydrolipoyllysine-residue acetyltransferase): HLA92_02445.
* Pyruvate <=> (S)-Lactate. (S)-Lactate + NAD+ <=> Pyruvate + NADH + H+ (R00703, EC 1.1.1.27). Catalysed by L-lactate dehydrogenase: HLA92_02230.
* Phosphoenolpyruvate <=> Pyruvate. Nucleoside triphosphate + Pyruvate <=> NDP + Phosphoenolpyruvate (R02320, EC 2.7.1.40). Catalysed by pyruvate kinase: pyk.
* 2-Oxoglutarate <=> Succinyl-CoA. 2-Oxoglutarate + CoA + NAD+ <=> Succinyl-CoA + CO2 + NADH + H+ (R08549, EC 1.2.1.105). Catalysed by dihydrolipoyl dehydrogenase: HLA92_01860, lpdA.
* GDP <=> GTP. GTP + Pyruvate <=> GDP + Phosphoenolpyruvate (R00430, EC 2.7.1.40). Catalysed by pyruvate kinase: pyk.
* Guanine <=> GMP. GMP + Diphosphate <=> Guanine + 5-Phospho-alpha-D-ribose 1-diphosphate (R01229, EC 2.4.2.8). Catalysed by hypoxanthine phosphoribosyltransferase: hpt (HLA92_01150).
* Xanthine <=> Xanthosine 5'-phosphate. Xanthosine 5'-phosphate + Diphosphate <=> Xanthine + 5-Phospho-alpha-D-ribose 1-diphosphate (R02142, EC 2.4.2.8). Catalysed by hypoxanthine phosphoribosyltransferase: hpt.
* Xanthosine <=> Xanthine. Xanthosine + Orthophosphate <=> Xanthine + alpha-D-Ribose 1-phosphate (R02297, EC 2.4.2.1). Catalysed by purine-nucleoside phosphorylase: deoD.
* Deoxyguanosine <=> Guanine. Deoxyguanosine + Orthophosphate <=> Guanine + 2-Deoxy-D-ribose 1-phosphate (R01969, EC 2.4.2.1). Catalysed by purine-nucleoside phosphorylase: deoD.
* Adenosine <=> Adenine. Adenosine + Orthophosphate <=> Adenine + alpha-D-Ribose 1-phosphate (R01561, EC 2.4.2.1). Catalysed by purine-nucleoside phosphorylase: deoD.
* dATP <=> dADP. dATP + Pyruvate <=> dADP + Phosphoenolpyruvate (R01138, EC 2.7.1.40). Catalysed by pyruvate kinase: pyk.
* Deoxyadenosine <=> Adenine. Deoxyadenosine + Orthophosphate <=> Adenine + 2-Deoxy-D-ribose 1-phosphate (R02557, EC 2.4.2.1). Catalysed by purine-nucleoside phosphorylase: deoD.
* Hypoxanthine <=> Deoxyinosine. Deoxyinosine + Orthophosphate <=> Hypoxanthine + 2-Deoxy-D-ribose 1-phosphate (R02748, EC 2.4.2.1). Catalysed by purine-nucleoside phosphorylase: deoD.
* IMP <=> Hypoxanthine. IMP + Diphosphate <=> Hypoxanthine + 5-Phospho-alpha-D-ribose 1-diphosphate (R01132, EC 2.4.2.8). Catalysed by hypoxanthine phosphoribosyltransferase: hpt.
* Cytidine <=> Uridine. Cytidine + H2O <=> Uridine + Ammonia (R01878, EC 3.5.4.5). Catalysed by cytidine deaminase: cdd (HLA92_01745).
* Cytidine <=> Cytosine. Cytidine + Orthophosphate <=> Cytosine + alpha-D-Ribose 1-phosphate (R02296, EC 2.4.2.2). Catalysed by pyrimidine-nucleoside phosphorylase: HLA92_01280.
* CDP <=> CMP. ATP + CMP <=> ADP + CDP (R00512, EC 2.7.4.25). Catalysed by CMP/dCMP kinase: cmk (HLA92_01040).
* alpha-D-Ribose 1-phosphate <=> D-Ribose 5-phosphate (R01057, EC 5.4.2.7). Catalysed by phosphopentomutase: HLA92_00200.
* UMP <=> Uracil. UMP + Diphosphate <=> Uracil + 5-Phospho-alpha-D-ribose 1-diphosphate (R00966, EC 2.4.2.9). Catalysed by uracil phosphoribosyltransferase: upp (HLA92_01270).
* Thiamin diphosphate <=> Thiamin monophosphate. Thiamin diphosphate + H2O <=> Thiamin monophosphate + Orthophosphate (R00615, EC 3.6.1.-). Catalysed by ribosome biogenesis GTPase / thiamine phosphate phosphatase: rsgA.
* Nicotinate D-ribonucleotide <=> Nicotinate. Nicotinate D-ribonucleotide + Diphosphate + ADP + Orthophosphate <=> Nicotinate + 5-Phospho-alpha-D-ribose 1-diphosphate + ATP + H2O + H+ (R01724, EC 6.3.4.21). Catalysed by nicotinate phosphoribosyltransferase: HLA92_02835.
* Nicotinate D-ribonucleoside <=> Nicotinate. Nicotinate D-ribonucleoside + Orthophosphate <=> Nicotinate + alpha-D-Ribose 1-phosphate + H+ (R02295, EC 2.4.2.1). Catalysed by purine-nucleoside phosphorylase: deoD.
* dGDP <=> dGTP. dGTP + Pyruvate <=> dGDP + Phosphoenolpyruvate (R01858, EC 2.7.1.40). Catalysed by pyruvate kinase: pyk.
* dGDP <=> dGMP. ATP + dGMP <=> ADP + dGDP (R02090, EC 2.7.4.8). Catalysed by guanylate kinase: gmk.
* dCDP <=> dCMP. ATP + dCMP <=> ADP + dCDP (R01665, EC 2.7.4.25). Catalysed by CMP/dCMP kinase: cmk.
* L-Citrulline <=> L-Arginine. L-Arginine + H2O <=> L-Citrulline + Ammonia (R00552, EC 3.5.3.6). Catalysed by arginine deiminase: arcA (HLA92_00505).
* Thymine <=> Thymidine. Thymidine + Orthophosphate <=> Thymine + 2-Deoxy-D-ribose 1-phosphate (R01570, EC 2.4.2.2). Catalysed by pyrimidine-nucleoside phosphorylase: HLA92_01280.
* sn-Glycerol 3-phosphate <=> 1-Acyl-sn-glycerol 3-phosphate. Acyl phosphate + sn-Glycerol 3-phosphate <=> 1-Acyl-sn-glycerol 3-phosphate + Orthophosphate (R12241, EC 2.3.1.275). Catalysed by acyl phosphate:glycerol-3-phosphate acyltransferase: plsY (HLA92_03065).
* CDP-diacylglycerol <=> Phosphatidylglycerophosphate. CDP-diacylglycerol + sn-Glycerol 3-phosphate <=> CMP + Phosphatidylglycerophosphate (R01801, EC 2.7.8.5). Catalysed by CDP-diacylglycerol---glycerol-3-phosphate 3-phosphatidyltransferase: pgsA (HLA92_01400).
* Cardiolipin <=> Phosphatidylglycerol. 2 Phosphatidylglycerol <=> Cardiolipin + Glycerol (R07390, EC 2.7.8.-). Catalysed by cardiolipin synthase A/B: cls (HLA92_00025).
* L-Asparagine <=> L-Aspartate. ATP + L-Aspartate + Ammonia <=> AMP + Diphosphate + L-Asparagine (R00483, EC 6.3.1.1). Catalysed by aspartate--ammonia ligase: HLA92_03105.
* Nicotinamide-beta-riboside <=> Nicotinamide. Nicotinamide-beta-riboside + Orthophosphate <=> Nicotinamide + alpha-D-Ribose 1-phosphate (R02294, EC 2.4.2.1). Catalysed by purine-nucleoside phosphorylase: deoD.
* Deoxycytidine <=> Deoxyuridine. Deoxycytidine + H2O <=> Deoxyuridine + Ammonia (R02485, EC 3.5.4.5). Catalysed by cytidine deaminase: cdd.
* Deoxyuridine <=> Uracil. Deoxyuridine + Orthophosphate <=> Uracil + 2-Deoxy-D-ribose 1-phosphate (R02484, EC 2.4.2.2, 2.4.2.1). Catalysed by pyrimidine-nucleoside phosphorylase: HLA92_01280; purine-nucleoside phosphorylase: deoD.
* 2-Deoxy-D-ribose 1-phosphate <=> 2-Deoxy-D-ribose 5-phosphate (R02749, EC 5.4.2.7). Catalysed by phosphopentomutase: HLA92_00200.
* 2-Deoxy-D-ribose 5-phosphate <=> D-Glyceraldehyde 3-phosphate. 2-Deoxy-D-ribose 5-phosphate <=> D-Glyceraldehyde 3-phosphate + Acetaldehyde (R01066, EC 4.1.2.4). Catalysed by deoxyribose-phosphate aldolase: deoC (HLA92_01275).
* 3-Mercaptolactate <=> Mercaptopyruvate. 3-Mercaptolactate + NAD+ <=> Mercaptopyruvate + NADH + H+ (R03104, EC 1.1.1.27). Catalysed by L-lactate dehydrogenase: HLA92_02230.
* Carbamate <=> Carbamoyl phosphate. ATP + Carbamate <=> ADP + Carbamoyl phosphate (R01395, EC 2.7.2.2). Catalysed by carbamate kinase: HLA92_00520.
* L-Selenocysteine <=> L-Alanine + Hydrogen selenide. L-Selenocysteine + Reduced acceptor <=> Hydrogen selenide + L-Alanine + Acceptor (R03599, EC 4.4.1.16). Catalysed by cysteine desulfurase / selenocysteine lyase: HLA92_00660.
* Glutaminyl-tRNA <=> L-Glutamyl-tRNA(Gln). Glutaminyl-tRNA + L-Glutamate + Orthophosphate + ADP <=> L-Glutamyl-tRNA(Gln) + L-Glutamine + ATP + H2O (R03905, EC 6.3.5.7). Catalysed by aspartyl-tRNA(Asn)/glutamyl-tRNA(Gln) amidotransferase subunit A: gatA (HLA92_01095); aspartyl-tRNA(Asn)/glutamyl-tRNA(Gln) amidotransferase subunit B: gatB (HLA92_01100).
* Acyl-[acyl-carrier protein] <=> Acyl phosphate. Acyl-[acyl-carrier protein] + Orthophosphate <=> Acyl phosphate + Acyl-carrier protein (R12240, EC 2.3.1.274). Catalysed by phosphate acyltransferase: plsX (HLA92_02910).

[Other genes on the map]
* atpF (HLA92_02260): F-type H+-transporting ATPase subunit b [K02109]
* atpE (HLA92_02255): F-type H+-transporting ATPase subunit c [K02110]
* HLA92_02265: F0F1 ATP synthase subunit delta [K02113]
* HLA92_02285: F0F1 ATP synthase subunit epsilon [K02114]
* atpG (HLA92_02275): F-type H+-transporting ATPase subunit gamma [K02115]

[Modules complete in this genome]
* Glycolysis, core module involving three-carbon compounds (M00002)
* F-type ATPase, prokaryotes and chloroplasts (M00157)
